Biosynthesis of ansamycins in Streptococcus suis (strain BM407)
Subsystem of Path2Models BMID000000141433, a genome-scale metabolic model of Streptococcus suis (strain BM407). It holds 1 reaction and 3 genes.
The model assigns no subsystems; reactions are grouped by the KEGG pathway of their KEGG reaction, so a group may be only a fragment of its pathway. Arrows are two-way because the pipeline did not curate directions.

1. sedoheptulose-7-phosphate:D-glyceraldehyde-3-phosphate glycolaldehydetransferase (MNXR60191_i), EC 2.2.1.-, 2.2.1.1
   sedoheptulose 7-phosphate(2-) + 1-deoxy-1-imino-D-erythrose 4-phosphate <-> 3-amino-3-deoxy-D-fructose 6-phosphate + D-ribose 5-phosphate  (intracellular)
   Genes: SSUBM407_RS01015 [SSUBM407_0175] or SSUBM407_RS01020 [SSUBM407_0176] or tkt [SSUBM407_1909]

Genes: SSUBM407_RS01015, SSUBM407_RS01020, tkt